# Biosynthesis of secondary metabolites - Chlorocebus sabaeus (green monkey) (part 3 of 3)
KEGG pathway csab01110
Organism: Chlorocebus sabaeus (green monkey) (Eukaryotes > Animals > Mammals > Primates)
Genes are placed on KEGG's reference pathway by orthology. The organism may not use every step.

Further reactions:
* L-2-Aminoadipate 6-semialdehyde <=> N6-(L-1,3-Dicarboxypropyl)-L-lysine. N6-(L-1,3-Dicarboxypropyl)-L-lysine + NAD+ + H2O <=> L-Glutamate + L-2-Aminoadipate 6-semialdehyde + NADH + H+ (R02313, EC 1.5.1.9). Catalysed by alpha-aminoadipic semialdehyde synthase: AASS (103226802).
* N6-(L-1,3-Dicarboxypropyl)-L-lysine <=> L-Lysine. N6-(L-1,3-Dicarboxypropyl)-L-lysine + NADP+ + H2O <=> L-Lysine + 2-Oxoglutarate + NADPH + H+ (R00716, EC 1.5.1.8). Catalysed by alpha-aminoadipic semialdehyde synthase: AASS.
* L-2-Aminoadipate <=> L-2-Aminoadipate 6-semialdehyde. L-2-Aminoadipate 6-semialdehyde + NAD+ + H2O <=> L-2-Aminoadipate + NADH + H+ (R03102, EC 1.2.1.31). Catalysed by aldehyde dehydrogenase family 7 member A1: ALDH7A1.
* L-2-Aminoadipate <=> L-2-Aminoadipate 6-semialdehyde. L-2-Aminoadipate 6-semialdehyde + NADP+ + H2O <=> L-2-Aminoadipate + NADPH + H+ (R03103, EC 1.2.1.31). Catalysed by aldehyde dehydrogenase family 7 member A1: ALDH7A1.
* Cephalosporin C <=> (7R)-7-(5-Carboxy-5-oxopentanoyl)aminocephalosporinate. Cephalosporin C + H2O + Oxygen <=> (7R)-7-(5-Carboxy-5-oxopentanoyl)aminocephalosporinate + Ammonia + Hydrogen peroxide (R07400, EC 1.4.3.3). Catalysed by D-amino-acid oxidase: DAO (103239076).
* S-Adenosyl-L-methionine <=> S-Adenosylmethioninamine. S-Adenosyl-L-methionine + H+ <=> S-Adenosylmethioninamine + CO2 (R00178, EC 4.1.1.50). Catalysed by S-adenosylmethionine decarboxylase: AMD1 (103240566).
* L-Arginine <=> Urea + L-Ornithine. L-Arginine + H2O <=> L-Ornithine + Urea (R00551, EC 3.5.3.1). Catalysed by arginase: ARG2 (103229213), ARG1 (103240376).
* L-Arginine <=> L-Citrulline. 2 L-Arginine + 4 Oxygen + 3 NADPH + 3 H+ <=> 2 Nitric oxide + 2 L-Citrulline + 3 NADP+ + 4 H2O (R00557, EC 1.14.13.39). Catalysed by nitric-oxide synthase, inducible: 103242598, NOS2 (103242600); nitric-oxide synthase, endothelial: NOS3 (103227233).
* L-Arginine <=> Agmatine. L-Arginine <=> Agmatine + CO2 (R00566, EC 4.1.1.19). Catalysed by arginine decarboxylase: AZIN2 (103225166).
* Agmatine <=> Putrescine. Agmatine + H2O <=> Putrescine + Urea (R01157, EC 3.5.3.11). Catalysed by agmatinase: AGMAT (103225549).
* Propanoyl-CoA <=> (S)-Methylmalonyl-CoA. ATP + Propanoyl-CoA + HCO3- <=> ADP + Orthophosphate + (S)-Methylmalonyl-CoA (R01859, EC 6.4.1.3). Catalysed by propionyl-CoA carboxylase alpha subunit: PCCA (103214726); propionyl-CoA carboxylase beta subunit: PCCB (103241626).
* Isocitrate <=> 2-Oxoglutarate. Isocitrate + NAD+ <=> 2-Oxoglutarate + CO2 + NADH + H+ (R00709, EC 1.1.1.41). Catalysed by isocitrate dehydrogenase (NAD+): IDH3B (103215621), IDH3G (103232801), IDH3A (103245258).
* Isocitrate <=> Oxalosuccinate. Isocitrate + NADP+ <=> Oxalosuccinate + NADPH + H+ (R01899, EC 1.1.1.42). Catalysed by isocitrate dehydrogenase: IDH1 (103217738), IDH2 (103231165).
* Oxalosuccinate <=> 2-Oxoglutarate. Oxalosuccinate <=> 2-Oxoglutarate + CO2 (R00268, EC 1.1.1.42). Catalysed by isocitrate dehydrogenase: IDH1, IDH2.
* (S)-Malate <=> Fumarate. (S)-Malate <=> Fumarate + H2O (R01082, EC 4.2.1.2). Catalysed by fumarate hydratase, class II: FH (103230849).
* D-Glucose 1-phosphate <=> alpha-D-Glucose 6-phosphate (R00959, EC 5.4.2.2). Catalysed by phosphoglucomutase: PGM1 (103224690); phosphoglucomutase / phosphopentomutase: PGM2 (103246223).
* alpha-D-Glucose 6-phosphate <=> beta-D-Glucose 6-phosphate (R02739, EC 5.3.1.9). Catalysed by glucose-6-phosphate isomerase: GPI (103234470).
* beta-D-Glucose 6-phosphate <=> D-Glucono-1,5-lactone 6-phosphate. beta-D-Glucose 6-phosphate + NADP+ <=> D-Glucono-1,5-lactone 6-phosphate + NADPH + H+ (R02736, EC 1.1.1.363, 1.1.1.49). Catalysed by glucose-6-phosphate 1-dehydrogenase: G6PD (103232833); hexose-6-phosphate dehydrogenase: H6PD (103225643).
* D-Glucono-1,5-lactone 6-phosphate <=> 6-Phospho-D-gluconate. D-Glucono-1,5-lactone 6-phosphate + H2O <=> 6-Phospho-D-gluconate (R02035, EC 3.1.1.31). Catalysed by 6-phosphogluconolactonase: PGLS (103234145); hexose-6-phosphate dehydrogenase: H6PD.
* 6-Phospho-D-gluconate <=> D-Ribulose 5-phosphate. 6-Phospho-D-gluconate + NADP+ <=> D-Ribulose 5-phosphate + CO2 + NADPH + H+ (R01528, EC 1.1.1.44). Catalysed by 6-phosphogluconate dehydrogenase: PGD (103225982).
* 6-Phospho-D-gluconate <=> D-Ribulose 5-phosphate. 6-Phospho-D-gluconate + NAD+ <=> D-Ribulose 5-phosphate + CO2 + NADH + H+ (R10221, EC 1.1.1.343). Catalysed by 6-phosphogluconate dehydrogenase: PGD.
* beta-D-Glucose 6-phosphate <=> D-Glucono-1,5-lactone 6-phosphate. beta-D-Glucose 6-phosphate + NAD+ <=> D-Glucono-1,5-lactone 6-phosphate + NADH + H+ (R10907, EC 1.1.1.363). Catalysed by glucose-6-phosphate 1-dehydrogenase: G6PD.
* alpha-D-Glucose 6-phosphate <=> beta-D-Fructose 6-phosphate (R02740, EC 5.3.1.9). Catalysed by glucose-6-phosphate isomerase: GPI.
* alpha-D-Glucose 6-phosphate <=> D-Fructose 6-phosphate (R13199, EC 5.3.1.9). Catalysed by glucose-6-phosphate isomerase: GPI.
* D-Glucose 1-phosphate <=> D-Glucose 6-phosphate (R08639, EC 5.4.2.2). Catalysed by phosphoglucomutase: PGM1.
* D-Glucose 6-phosphate <=> D-Glucose. ATP + D-Glucose <=> ADP + D-Glucose 6-phosphate (R00299, EC 2.7.1.1, 2.7.1.2). Catalysed by hexokinase: HK1 (103216074), HKDC1 (103216076), HK2 (103220012), HK3 (103245036); glucokinase: GCK (103226145).
* D-Glucono-1,5-lactone <=> D-Gluconic acid. D-Glucono-1,5-lactone + H2O <=> D-Gluconic acid (R01519, EC 3.1.1.17). Catalysed by gluconolactonase: RGN (103231878).
* D-Gluconic acid <=> 6-Phospho-D-gluconate. ATP + D-Gluconic acid <=> ADP + 6-Phospho-D-gluconate (R01737, EC 2.7.1.12). Catalysed by gluconokinase: IDNK (103219662).
* D-Glucose 6-phosphate <=> D-Glucose. D-Glucose 6-phosphate + H2O <=> D-Glucose + Orthophosphate (R00303, EC 3.1.3.9). Catalysed by glucose-6-phosphatase: G6PC2 (103217259), G6PC3 (103243337), G6PC1 (103243379).
* D-Glucose 6-phosphate <=> D-Fructose 6-phosphate (R00771, EC 5.3.1.9). Catalysed by glucose-6-phosphate isomerase: GPI.
* D-Glucose 6-phosphate <=> 1D-myo-Inositol 3-phosphate (R07324, EC 5.5.1.4). Catalysed by myo-inositol-1-phosphate synthase: ISYNA1 (103234182).
* 1D-myo-Inositol 3-phosphate <=> myo-Inositol. 1D-myo-Inositol 3-phosphate + H2O <=> myo-Inositol + Orthophosphate (R01187, EC 3.1.3.25). Catalysed by myo-inositol-1(or 4)-monophosphatase: IMPA2 (103222779), IMPA1 (103237047).
* Starch <=> D-Glucose 1-phosphate. Starch + Orthophosphate <=> Amylose + D-Glucose 1-phosphate (R02111, EC 2.4.1.1). Catalysed by glycogen phosphorylase: PYGL (103228970), PYGM (103233110), PYGB (103247035); glycogen debranching enzyme: AGL (103224377).
* Starch <=> Maltose + Dextrin. Starch <=> Dextrin + Maltose (R02112, EC 3.2.1.1). Catalysed by alpha-amylase: AMY2B (103224346).
* Maltodextrin <=> Maltose. Maltodextrin + H2O <=> Maltose (R11262, EC 3.2.1.1). Catalysed by alpha-amylase: AMY2B.
* alpha,alpha-Trehalose <=> D-Glucose. alpha,alpha-Trehalose + H2O <=> 2 D-Glucose (R00010, EC 3.2.1.28). Catalysed by alpha,alpha-trehalase: TREH (103248602).
* Succinate <=> Succinyl-CoA. GTP + Succinate + CoA <=> GDP + Orthophosphate + Succinyl-CoA (R00432, EC 6.2.1.4). Catalysed by succinyl-CoA synthetase alpha subunit: SUCLG1 (103219966); succinyl-CoA synthetase beta subunit: SUCLA2 (103214398), SUCLG2 (103227863).
* Succinate <=> Succinyl-CoA. ITP + Succinate + CoA <=> IDP + Orthophosphate + Succinyl-CoA (R00727, EC 6.2.1.4). Catalysed by succinyl-CoA synthetase alpha subunit: SUCLG1; succinyl-CoA synthetase beta subunit: SUCLA2, SUCLG2.
* Succinate <=> Fumarate. Quinone + Succinate <=> Hydroquinone + Fumarate (R02164, EC 1.3.5.1). Catalysed by succinate dehydrogenase (ubiquinone) flavoprotein subunit: SDHA (103215231), 103215235; succinate dehydrogenase (ubiquinone) iron-sulfur subunit: SDHB (103225507); succinate dehydrogenase (ubiquinone) cytochrome b560 subunit: 103216985, SDHC (103223678), 103225005; succinate dehydrogenase (ubiquinone) membrane anchor subunit: 103240581, SDHD (103248461).
* L-Threonine <=> 2-Oxobutanoate. L-Threonine <=> 2-Oxobutanoate + Ammonia (R00996, EC 4.3.1.19). Catalysed by L-serine/L-threonine ammonia-lyase: SDS, SDSL.
* Fe-coproporphyrin III <=> Coproporphyrin III. Fe-coproporphyrin III + 2 H+ <=> Coproporphyrin III + Fe2+ (R11329, EC 4.99.1.9). Catalysed by protoporphyrin/coproporphyrin ferrochelatase: FECH.
* Aminofructose 6-phosphate <=> Iminoerythrose 4-phosphate. Aminofructose 6-phosphate + D-Ribose 5-phosphate <=> Iminoerythrose 4-phosphate + Sedoheptulose 7-phosphate (R06590, EC 2.2.1.1). Catalysed by transketolase: TKT, TKTL1, TKTL2.
* Cadaverine <=> 5-Aminopentanal. Cadaverine + H2O + Oxygen <=> 5-Aminopentanal + Ammonia + Hydrogen peroxide (R06740, EC 1.4.3.21). Catalysed by primary-amine oxidase: 103243380, AOC2, AOC3.
* AMP <=> ADP. ADP + H2O <=> AMP + Orthophosphate (R00122, EC 3.6.1.5). Catalysed by apyrase: ENTPD1, ENTPD3, ENTPD8.
* AMP <=> ADP. ATP + AMP <=> 2 ADP (R00127, EC 2.7.4.3). Catalysed by adenylate kinase: AK5 (103224582), AK4 (103224675), AK2 (103225169), AK7 (103229649), AK8 (103239715), AK1 (103239822); adenylate kinase: AK6 (103222754); adenylate/nucleoside-diphosphate kinase: AK9.
* AMP <=> IMP. AMP + H2O <=> IMP + Ammonia (R00181, EC 3.5.4.6). Catalysed by AMP deaminase: AMPD1 (103224170), AMPD2 (103224281), AMPD3 (103240330).
* IMP <=> 1-(5'-Phosphoribosyl)-5-formamido-4-imidazolecarboxamide. IMP + H2O <=> 1-(5'-Phosphoribosyl)-5-formamido-4-imidazolecarboxamide (R01127, EC 3.5.4.10). Catalysed by phosphoribosylaminoimidazolecarboxamide formyltransferase / IMP cyclohydrolase: ATIC (103217795).
* IMP <=> Xanthosine 5'-phosphate. IMP + NAD+ + H2O <=> Xanthosine 5'-phosphate + NADH + H+ (R01130, EC 1.1.1.205). Catalysed by IMP dehydrogenase: IMPDH1 (103226858), IMPDH2 (103227614).
* Xanthosine 5'-phosphate <=> Xanthine. Xanthosine 5'-phosphate + Diphosphate <=> Xanthine + 5-Phospho-alpha-D-ribose 1-diphosphate (R02142, EC 2.4.2.8). Catalysed by hypoxanthine phosphoribosyltransferase: HPRT1 (103232590).
* Xanthosine 5'-phosphate <=> Xanthosine. Xanthosine 5'-phosphate + H2O <=> Xanthosine + Orthophosphate (R02719, EC 3.1.3.5). Catalysed by 5'-nucleotidase: NT5C2 (103216452), NT5C1B (103220742), NT5C1A (103225054), NT5DC4 (103241374), NT5M (103242471), NT5C (103243056); 5'-nucleotidase: NT5E (103240043).
* Xanthosine <=> Xanthine. Xanthosine + Orthophosphate <=> Xanthine + alpha-D-Ribose 1-phosphate (R02297, EC 2.4.2.1). Catalysed by purine-nucleoside phosphorylase: PNP (103231345).
* AMP <=> ADP. Nucleoside triphosphate + AMP <=> NDP + ADP (R00333, EC 2.7.4.10). Catalysed by nucleoside-triphosphate--adenylate kinase: AK3 (103219499).
* L-Asparagine <=> L-Aspartate. L-Asparagine + H2O <=> L-Aspartate + Ammonia (R00485, EC 3.5.1.1). Catalysed by L-asparaginase / beta-aspartyl-peptidase: ASRGL1 (103234092).
* Sulfate <=> Adenylyl sulfate. ATP + Sulfate <=> Diphosphate + Adenylyl sulfate (R00529, EC 2.7.7.4). Catalysed by 3'-phosphoadenosine 5'-phosphosulfate synthase: PAPSS2 (103216205), PAPSS1 (103236083).
* L-Asparagine <=> L-Aspartate. ATP + L-Aspartate + L-Glutamine + H2O <=> AMP + Diphosphate + L-Asparagine + L-Glutamate (R00578, EC 6.3.5.4). Catalysed by asparagine synthase (glutamine-hydrolysing): ASNS (103226506).
* N-Acetylornithine <=> L-Ornithine. N-Acetylornithine + H2O <=> Acetate + L-Ornithine (R00669, EC 3.5.1.14). Catalysed by aminoacylase: ACY1 (103227712).
* (S)-Lactate <=> Pyruvate. (S)-Lactate + NAD+ <=> Pyruvate + NADH + H+ (R00703, EC 1.1.1.27). Catalysed by L-lactate dehydrogenase: 103217070, LDHB (103218738), LDHAL6A (103239109), LDHA (103239176), LDHC (103239190), LDHAL6B (103245546).
* Ethanol <=> Acetaldehyde. Ethanol + NADP+ <=> Acetaldehyde + NADPH + H+ (R00746, EC 1.1.1.2). Catalysed by alcohol dehydrogenase (NADP+): AKR1A1 (103224909).
* Ethanol <=> Acetaldehyde. Ethanol + NAD+ <=> Acetaldehyde + NADH + H+ (R00754, EC 1.1.1.1). Catalysed by S-(hydroxymethyl)glutathione dehydrogenase / alcohol dehydrogenase: ADH5 (103236693); alcohol dehydrogenase 1/7: 103236010, 103236013, ADH7 (103236022); alcohol dehydrogenase 6: ADH6 (103236016).
* 5-Phosphoribosylamine <=> 5-Phospho-alpha-D-ribose 1-diphosphate. 5-Phosphoribosylamine + Diphosphate + L-Glutamate <=> L-Glutamine + 5-Phospho-alpha-D-ribose 1-diphosphate + H2O (R01072, EC 2.4.2.14). Catalysed by amidophosphoribosyltransferase: PPAT (103235648).
* L-Leucine <=> 4-Methyl-2-oxopentanoate. L-Leucine + 2-Oxoglutarate <=> 4-Methyl-2-oxopentanoate + L-Glutamate (R01090, EC 2.6.1.42). Catalysed by branched-chain amino acid aminotransferase: BCAT1, BCAT2.
* Butanoyl-CoA <=> Crotonoyl-CoA. Butanoyl-CoA + FAD <=> FADH2 + Crotonoyl-CoA (R01175, EC 1.3.3.6, 1.3.8.1, 1.3.8.7). Catalysed by acyl-CoA oxidase: ACOX1, ACOX3; butyryl-CoA dehydrogenase: ACADS (103239266); acyl-CoA dehydrogenase: ACADM (103224592); short-chain 2-methylacyl-CoA dehydrogenase: ACADSB (103216651).
* alpha-D-Glucose <=> beta-D-Glucose (R01602, EC 5.1.3.3). Catalysed by aldose 1-epimerase: GALM (103220452).
* beta-D-Glucose <=> beta-D-Glucose 6-phosphate. ATP + beta-D-Glucose <=> ADP + beta-D-Glucose 6-phosphate (R01600, EC 2.7.1.1, 2.7.1.2). Catalysed by hexokinase: HK1, HKDC1, HK2, HK3; glucokinase: GCK.
* beta-D-Glucose <=> beta-D-Glucose 6-phosphate. beta-D-Glucose + ADP <=> beta-D-Glucose 6-phosphate + AMP (R09086, EC 2.7.1.147). Catalysed by ADP-dependent glucokinase: ADPGK (103245364).
* alpha-D-Glucose <=> alpha-D-Glucose 6-phosphate. ATP + alpha-D-Glucose <=> ADP + alpha-D-Glucose 6-phosphate (R01786, EC 2.7.1.1, 2.7.1.2). Catalysed by hexokinase: HK1, HKDC1, HK2, HK3; glucokinase: GCK.
* (S)-3-Hydroxybutanoyl-CoA <=> Acetoacetyl-CoA. (S)-3-Hydroxybutanoyl-CoA + NAD+ <=> Acetoacetyl-CoA + NADH + H+ (R01975, EC 1.1.1.35). Catalysed by 3-hydroxyacyl-CoA dehydrogenase: HADH (103236085); enoyl-CoA hydratase / 3-hydroxyacyl-CoA dehydrogenase / 3,2-trans-enoyl-CoA isomerase: EHHADH (103221115).
* 2-Hexaprenyl-3-methyl-5-hydroxy-6-methoxy-1,4-benzoquinone <=> Ubiquinone-6. 2-Hexaprenyl-3-methyl-5-hydroxy-6-methoxy-1,4-benzoquinone + S-Adenosyl-L-methionine <=> Ubiquinone-6 + S-Adenosyl-L-homocysteine (R02175, EC 2.1.1.64). Catalysed by polyprenyldihydroxybenzoate methyltransferase / 3-demethylubiquinol 3-O-methyltransferase: COQ3.
* Bilirubin <=> Bilirubin beta-diglucuronide. 2 UDP-glucuronate + Bilirubin <=> 2 UDP + Bilirubin beta-diglucuronide (R02389, EC 2.4.1.17). Catalysed by glucuronosyltransferase: 103218110, 103218113, 103218114, 103235585, 103235588, 103235590, 103235708, 103235720, 103235724.
* Bilirubin beta-diglucuronide <=> D-Urobilinogen. Bilirubin beta-diglucuronide + 2 H2O + 3 Reduced acceptor <=> D-Urobilinogen + 2 D-Glucuronate + 3 Acceptor (R04979, EC 3.2.1.31). Catalysed by beta-glucuronidase: 103223016, GUSB (103246571), 103246928.
* Bilirubin <=> Biliverdin. Bilirubin + NAD+ <=> Biliverdin + NADH + H+ (R02391, EC 1.3.1.24). Catalysed by biliverdin reductase: BLVRA (103226154); biliverdin reductase / flavin reductase: BLVRB (103234707).
* Bilirubin <=> Biliverdin. Bilirubin + NADP+ <=> Biliverdin + NADPH + H+ (R02393, EC 1.3.1.24). Catalysed by biliverdin reductase: BLVRA; biliverdin reductase / flavin reductase: BLVRB.
* Prunasin <=> Mandelonitrile. Prunasin + H2O <=> Mandelonitrile + D-Glucose (R02558, EC 3.2.1.21). Catalysed by beta-glucosidase: 103246284.
* Long-chain acyl-CoA <=> Long-chain fatty acid. Long-chain acyl-CoA + H2O <=> Long-chain fatty acid + CoA (R09450, EC 3.1.2.2). Catalysed by acyl-coenzyme A thioesterase 1/2/4: ACOT4 (103229305), 103229306; acyl-coenzyme A thioesterase THEM4: 103224017; acyl-coenzyme A thioesterase 7: ACOT7 (103225695), 103246191.
* Long-chain acyl-CoA <=> Long-chain alcohol. Long-chain acyl-CoA + 2 NADPH + 2 H+ <=> Long-chain alcohol + 2 NADP+ + CoA (R10104, EC 1.2.1.84). Catalysed by alcohol-forming fatty acyl-CoA reductase: FAR2 (103218802), FAR1 (103239852).
* Prunasin <=> Amygdalin. Prunasin + D-Glucose <=> Amygdalin + H2O (R02985, EC 3.2.1.21). Catalysed by beta-glucosidase: 103246284.
* (S)-3-Hydroxybutanoyl-CoA <=> Crotonoyl-CoA. (S)-3-Hydroxybutanoyl-CoA <=> Crotonoyl-CoA + H2O (R03026, EC 4.2.1.17). Catalysed by enoyl-CoA hydratase: ECHS1 (103245970); enoyl-CoA hydratase / 3-hydroxyacyl-CoA dehydrogenase / 3,2-trans-enoyl-CoA isomerase: EHHADH; enoyl-CoA hydratase / long-chain 3-hydroxyacyl-CoA dehydrogenase: HADHA (103220642).
* (S)-2-Methylbutanoyl-CoA <=> 2-Methylbut-2-enoyl-CoA. (S)-2-Methylbutanoyl-CoA + Acceptor <=> 2-Methylbut-2-enoyl-CoA + Reduced acceptor (R03172, EC 1.3.8.1, 1.3.8.5, 1.3.8.7). Catalysed by butyryl-CoA dehydrogenase: ACADS; acyl-CoA dehydrogenase: ACADM; short-chain 2-methylacyl-CoA dehydrogenase: ACADSB.
* Links (S)-2-Methylbutanoyl-CoA and CoA. (S)-2-Methylbutanoyl-CoA + Enzyme N6-(dihydrolipoyl)lysine <=> CoA + [Dihydrolipoyllysine-residue (2-methylpropanoyl)transferase] S-(2-methylbutanoyl)dihydrolipoyllysine (R03174, EC 2.3.1.168). Catalysed by 2-oxoisovalerate dehydrogenase E2 component (dihydrolipoyl transacylase): DBT (103224370).
* Lathosterol <=> 5alpha-Cholest-8-en-3beta-ol (R03353, EC 5.3.3.5). Catalysed by cholestenol Delta-isomerase: EBP.
* Calcidiol <=> Vitamin D3. Calcidiol + [Oxidized NADPH---hemoprotein reductase] + H2O <=> Vitamin D3 + [Reduced NADPH---hemoprotein reductase] + Oxygen (R03611, EC 1.14.14.24). Catalysed by vitamin D 25-hydroxylase: CYP2R1 (103239784).
* 5-Phosphoribosylamine <=> 5'-Phosphoribosylglycinamide. ATP + 5-Phosphoribosylamine + Glycine <=> ADP + Orthophosphate + 5'-Phosphoribosylglycinamide (R04144, EC 6.3.4.13). Catalysed by phosphoribosylamine--glycine ligase / phosphoribosylglycinamide formyltransferase / phosphoribosylformylglycinamidine cyclo-ligase: GART (103216649).
* 5'-Phosphoribosylglycinamide <=> 5'-Phosphoribosyl-N-formylglycinamide. 10-Formyltetrahydrofolate + 5'-Phosphoribosylglycinamide <=> Tetrahydrofolate + 5'-Phosphoribosyl-N-formylglycinamide (R04325, EC 2.1.2.2). Catalysed by phosphoribosylamine--glycine ligase / phosphoribosylglycinamide formyltransferase / phosphoribosylformylglycinamidine cyclo-ligase: GART.
* 5'-Phosphoribosyl-N-formylglycinamide <=> 2-(Formamido)-N1-(5'-phosphoribosyl)acetamidine. ATP + 5'-Phosphoribosyl-N-formylglycinamide + L-Glutamine + H2O <=> ADP + Orthophosphate + 2-(Formamido)-N1-(5'-phosphoribosyl)acetamidine + L-Glutamate (R04463, EC 6.3.5.3). Catalysed by phosphoribosylformylglycinamidine synthase: PFAS (103242352).
* 2-(Formamido)-N1-(5'-phosphoribosyl)acetamidine <=> Aminoimidazole ribotide. ATP + 2-(Formamido)-N1-(5'-phosphoribosyl)acetamidine <=> ADP + Orthophosphate + Aminoimidazole ribotide (R04208, EC 6.3.3.1). Catalysed by phosphoribosylamine--glycine ligase / phosphoribosylglycinamide formyltransferase / phosphoribosylformylglycinamidine cyclo-ligase: GART.
* 1-(5-Phospho-D-ribosyl)-5-amino-4-imidazolecarboxylate <=> Aminoimidazole ribotide. 1-(5-Phospho-D-ribosyl)-5-amino-4-imidazolecarboxylate <=> Aminoimidazole ribotide + CO2 (R04209, EC 4.1.1.21). Catalysed by phosphoribosylaminoimidazole carboxylase / phosphoribosylaminoimidazole-succinocarboxamide synthase: 103235649, 103237366.
* 1-(5-Phospho-D-ribosyl)-5-amino-4-imidazolecarboxylate <=> 1-(5'-Phosphoribosyl)-5-amino-4-(N-succinocarboxamide)-imidazole. ATP + 1-(5-Phospho-D-ribosyl)-5-amino-4-imidazolecarboxylate + L-Aspartate <=> ADP + Orthophosphate + 1-(5'-Phosphoribosyl)-5-amino-4-(N-succinocarboxamide)-imidazole (R04591, EC 6.3.2.6). Catalysed by phosphoribosylaminoimidazole carboxylase / phosphoribosylaminoimidazole-succinocarboxamide synthase: 103235649, 103237366.
* 1-(5'-Phosphoribosyl)-5-amino-4-(N-succinocarboxamide)-imidazole <=> 1-(5'-Phosphoribosyl)-5-amino-4-imidazolecarboxamide. 1-(5'-Phosphoribosyl)-5-amino-4-(N-succinocarboxamide)-imidazole <=> Fumarate + 1-(5'-Phosphoribosyl)-5-amino-4-imidazolecarboxamide (R04559, EC 4.3.2.2). Catalysed by adenylosuccinate lyase: ADSL (103223632).
* 1-(5'-Phosphoribosyl)-5-amino-4-imidazolecarboxamide <=> 1-(5'-Phosphoribosyl)-5-formamido-4-imidazolecarboxamide. 10-Formyltetrahydrofolate + 1-(5'-Phosphoribosyl)-5-amino-4-imidazolecarboxamide <=> Tetrahydrofolate + 1-(5'-Phosphoribosyl)-5-formamido-4-imidazolecarboxamide (R04560, EC 2.1.2.3). Catalysed by phosphoribosylaminoimidazolecarboxamide formyltransferase / IMP cyclohydrolase: ATIC.
* (2S,3S)-3-Hydroxy-2-methylbutanoyl-CoA <=> 2-Methylacetoacetyl-CoA. (2S,3S)-3-Hydroxy-2-methylbutanoyl-CoA + NAD+ <=> 2-Methylacetoacetyl-CoA + NADH + H+ (R04203, EC 1.1.1.178, 1.1.1.35). Catalysed by 3-hydroxyacyl-CoA dehydrogenase: HADH; enoyl-CoA hydratase / 3-hydroxyacyl-CoA dehydrogenase / 3,2-trans-enoyl-CoA isomerase: EHHADH; 3-hydroxyacyl-CoA dehydrogenase / 3-hydroxy-2-methylbutyryl-CoA dehydrogenase: HSD17B10 (103232017).
* (2S,3S)-3-Hydroxy-2-methylbutanoyl-CoA <=> 2-Methylbut-2-enoyl-CoA. (2S,3S)-3-Hydroxy-2-methylbutanoyl-CoA <=> 2-Methylbut-2-enoyl-CoA + H2O (R04204, EC 4.2.1.17). Catalysed by enoyl-CoA hydratase: ECHS1; enoyl-CoA hydratase / 3-hydroxyacyl-CoA dehydrogenase / 3,2-trans-enoyl-CoA isomerase: EHHADH; enoyl-CoA hydratase / long-chain 3-hydroxyacyl-CoA dehydrogenase: HADHA.
* Lathosterol <=> 7-Dehydrocholesterol. Lathosterol + 2 Ferrocytochrome b5 + Oxygen + 2 H+ <=> 7-Dehydrocholesterol + 2 Ferricytochrome b5 + 2 H2O (R07215, EC 1.14.19.20). Catalysed by Delta7-sterol 5-desaturase: SC5D.
* 1,7-Dimethylxanthine <=> Caffeine. Caffeine + NADPH + Oxygen + H+ <=> 1,7-Dimethylxanthine + NADP+ + Formaldehyde + H2O (R07939, EC 1.14.14.1). Catalysed by cytochrome P450 family 1 subfamily A2: CYP1A2 (103245329).
* 1,7-Dimethylxanthine <=> 5-Acetylamino-6-formylamino-3-methyluracil (R07940, EC 2.3.1.5). Catalysed by arylamine N-acetyltransferase: NAT1 (103215401), NAT2 (103215403).
* 1,7-Dimethylxanthine <=> 1,7-Dimethyluric acid. 1,7-Dimethylxanthine + Oxygen + H2O <=> 1,7-Dimethyluric acid + Hydrogen peroxide (R07977, EC 1.17.3.2). Catalysed by xanthine dehydrogenase/oxidase: XDH (103220539).
* alpha-D-Glucose <=> alpha-D-Glucose 6-phosphate. alpha-D-Glucose + ADP <=> alpha-D-Glucose 6-phosphate + AMP (R09085, EC 2.7.1.147). Catalysed by ADP-dependent glucokinase: ADPGK.
* Very-long-chain (3R)-3-hydroxyacyl-CoA <=> Very-long-chain 3-oxoacyl-CoA. Very-long-chain (3R)-3-hydroxyacyl-CoA + NADP+ <=> Very-long-chain 3-oxoacyl-CoA + NADPH + H+ (R10826, EC 1.1.1.330). Catalysed by 17beta-estradiol 17-dehydrogenase / very-long-chain 3-oxoacyl-CoA reductase: HSD17B12 (103237147).
* Very-long-chain (3R)-3-hydroxyacyl-CoA <=> Very-long-chain trans-2,3-dehydroacyl-CoA. Very-long-chain (3R)-3-hydroxyacyl-CoA <=> Very-long-chain trans-2,3-dehydroacyl-CoA + H2O (R10827, EC 4.2.1.134). Catalysed by very-long-chain (3R)-3-hydroxyacyl-CoA dehydratase: HACD4 (103219384), HACD2 (103228165), HACD1 (103237958), HACD3 (103245466).
* Very-long-chain trans-2,3-dehydroacyl-CoA <=> Very-long-chain acyl-CoA. Very-long-chain acyl-CoA + NADP+ <=> Very-long-chain trans-2,3-dehydroacyl-CoA + NADPH + H+ (R10828, EC 1.3.1.93). Catalysed by very-long-chain enoyl-CoA reductase: TECR (103234044).
* UDP-glucose <=> D-Glucose 1-phosphate. UDP-glucose + H2O <=> UMP + D-Glucose 1-phosphate (R00287, EC 3.6.1.9). Catalysed by ectonucleotide pyrophosphatase/phosphodiesterase family member 1/3: ENPP1 (103240372), ENPP3 (103240374).
* UDP-glucose <=> D-Glucose 1-phosphate. UTP + D-Glucose 1-phosphate <=> Diphosphate + UDP-glucose (R00289, EC 2.7.7.9). Catalysed by UTP--glucose-1-phosphate uridylyltransferase: UGP2 (103220171).
* UDP-glucose <=> Amylose. UDP-glucose + Amylose <=> UDP + Amylose (R00292, EC 2.4.1.11). Catalysed by glycogen synthase: GYS2 (103218736), GYS1 (103235009); glycogenin: GYG2 (103231541), GYG1 (103241506).
* D-Fructose <=> D-Fructose 6-phosphate. ATP + D-Fructose <=> ADP + D-Fructose 6-phosphate (R00760, EC 2.7.1.1). Catalysed by hexokinase: HK1, HKDC1, HK2, HK3.
* Sucrose <=> D-Fructose. Sucrose + H2O <=> D-Fructose + D-Glucose (R00801, EC 3.2.1.10, 3.2.1.20, 3.2.1.48). Catalysed by sucrase-isomaltase: SI (103221316); maltase-glucoamylase: MGAM (103227042), MGAM2 (103227409); lysosomal alpha-glucosidase: GAA (103243690).
* (S)-3-Methyl-2-oxopentanoic acid + Enzyme N6-(lipoyl)lysine <=> [Dihydrolipoyllysine-residue (2-methylpropanoyl)transferase] S-(2-methylbutanoyl)dihydrolipoyllysine + CO2 (R04225, EC 1.2.4.4). Catalysed by 2-oxoisovalerate dehydrogenase E1 component subunit alpha: BCKDHA (103234732); 2-oxoisovalerate dehydrogenase E1 component subunit beta: BCKDHB (103239988).
* Episterol + 2 Ferrocytochrome b5 + Oxygen + 2 H+ <=> 5,7,24(28)-Ergostatrienol + 2 Ferricytochrome b5 + 2 H2O (R07505). Catalysed by Delta7-sterol 5-desaturase: SC5D.
* Enzyme N6-(dihydrolipoyl)lysine + NAD+ <=> Enzyme N6-(lipoyl)lysine + NADH + H+ (R07618, EC 1.8.1.4). Catalysed by dihydrolipoyl dehydrogenase: DLD.

Other genes on the map:
* PDHX (103237844): pyruvate dehydrogenase complex component X [K13997]
* BPNT2 (103236835): inositol monophosphatase domain containing 1 [K15759; EC 3.1.3.7]

Modules complete in this genome:
* C10-C20 isoprenoid biosynthesis, non-plant eukaryotes (M00367)
* C5 isoprenoid biosynthesis, mevalonate pathway (M00095)
* Heme biosynthesis, animals and fungi, glycine => heme (M00868)
